output_pathwaytools_IAI1 (PaulineGHG/aucomana): D-galactonate degradation
Organism: an organism or community that the file does not name
3 reactions and 3 genes.

1. galactonate dehydratase (GALACTONDEHYDRAT-RXN)
   D-galactonate => H2O + 2-dehydro-3-deoxy-D-galactonate  (cytosol)
   Genes: ECIAI1_3870

2. 2-oxo-3-deoxygalactonate kinase (DEHYDDEOXGALACTKIN-RXN)
   2-dehydro-3-deoxy-D-galactonate + ATP => H+ + 2-dehydro-3-deoxy-D-galactonate 6-phosphate + ADP  (cytosol)
   Genes: ECIAI1_3872

3. 2-oxo-3-deoxygalactonate 6-phosphate aldolase (DEHYDDEOXPHOSGALACT-ALDOL-RXN)
   2-dehydro-3-deoxy-D-galactonate 6-phosphate <=> D-glyceraldehyde 3-phosphate + pyruvate  (cytosol)
   Genes: ECIAI1_3871

Genes: ECIAI1_3872, ECIAI1_3871, ECIAI1_3870